Path2Models BMID000000141285: Aflatoxin biosynthesis
Organism: Escherichia coli O9:H4 (strain HS)
1 reaction and 4 genes.
The model assigns no subsystems; reactions are grouped by the KEGG pathway of their KEGG reaction, so a group may be only a fragment of its pathway. Arrows are two-way because the pipeline did not curate directions.

1. Acetyl-CoA:carbon-dioxide ligase (ADP-forming) (MNXR358_i), EC 6.4.1.2
   H(+) + malonyl-CoA(5-) + ADP + phosphate ⇌ acetyl-CoA(4-) + ATP + bicarbonate  (intracellular)
   Genes: EcHS_A0187 or EcHS_A2467 or EcHS_A3447 or EcHS_A3448
   KEGG R00742

Genes: EcHS_A0187, EcHS_A2467, EcHS_A3447, EcHS_A3448